Path2Models BMID000000141468: Amino sugar and nucleotide sugar metabolism
Organism: Caenorhabditis elegans
33 reactions and 33 genes.
The model assigns no subsystems; reactions are grouped by the KEGG pathway of their KEGG reaction, so a group may be only a fragment of its pathway. Arrows are two-way because the pipeline did not curate directions.

1. GDP-L-fucose:NADP+ 4-oxidoreductase (3,5-epimerizing), EC 1.1.1.271
   H(+) + GDP-4-dehydro-6-deoxy-alpha-D-mannose(2-) + NADPH <-> GDP-beta-L-fucose(2-) + NADP(+)  (intracellular)
   Genes: CELE_R01H2_5
   KEGG R05692

2. GDP-mannose 4,6-hydro-lyase (GDP-4-dehydro-6-deoxy-D-mannose-forming), EC 4.2.1.47
   H2O + GDP-4-dehydro-6-deoxy-alpha-D-mannose(2-) <-> GDP-alpha-D-mannose  (intracellular)
   Genes: CELE_C53B4_7 or CELE_F56H6_5
   KEGG R00888

3. GTP:alpha-D-mannose-1-phosphate guanylyltransferase, EC 2.7.7.13
   H(+) + GTP + alpha-D-mannose 1-phosphate(2-) <-> diphosphate(3-) + GDP-alpha-D-mannose  (intracellular)
   Genes: CELE_C42C1_5 or CELE_Y47D9A_1
   KEGG R00885

4. GDP:D-mannose-1-phosphate guanylyltransferase, EC 2.7.7.22
   H(+) + GDP-alpha-D-mannose + phosphate <-> H(+) + GDP(2-) + alpha-D-mannose 1-phosphate(2-)  (intracellular)
   Genes: CELE_C42C1_5 or CELE_Y47D9A_1
   KEGG R00883

5. UTP:alpha-D-glucose-1-phosphate uridylyltransferase, EC 2.7.7.9
   H(+) + diphosphate(3-) + UDP-D-glucose(2-) <-> H(+) + UTP (3-) + alpha-D-glucose 1-phosphate(2-)  (intracellular)
   Genes: CELE_K08E3_5
   KEGG R00289

6. alpha-D-Glucose 1-phosphate 1,6-phosphomutase, EC 5.4.2.10, 5.4.2.2, 5.4.2.5, 5.4.2.6, 5.4.2.8
   alpha-D-glucose 6-phosphate(2-) <-> alpha-D-glucose 1-phosphate(2-)  (intracellular)
   Genes: CELE_R05F9_6 or CELE_Y43F4B_5
   KEGG R00959

7. UDP-glucose:alpha-D-galactose-1-phosphate uridylyltransferase, EC 2.7.7.12
   alpha-D-galactose 1-phosphate(2-) + UDP-D-glucose(2-) <-> alpha-D-glucose 1-phosphate(2-) + UDP-alpha-D-galactose  (intracellular)
   Genes: CELE_ZK1058_3
   KEGG R00955

8. UDP-glucose 4-epimerase, EC 5.1.3.2
   UDP-D-glucose(2-) <-> UDP-alpha-D-galactose  (intracellular)
   Genes: CELE_C47B2_6
   KEGG R00291

9. UTP:alpha-D-galactose-1-phosphate uridylyltransferase, EC 2.7.7.10
   H(+) + diphosphate(3-) + UDP-alpha-D-galactose <-> H(+) + UTP (3-) + alpha-D-galactose 1-phosphate(2-)  (intracellular)
   Genes: CELE_ZK1058_3
   KEGG R00502

10. ATP:D-galactose 1-phosphotransferase, EC 2.7.1.6
   H(+) + alpha-D-galactose 1-phosphate(2-) + ADP <-> ATP + D-galactopyranose  (intracellular)
   Genes: CELE_M01D7_4
   KEGG R01092

11. UTP:N-acetyl-alpha-D-glucosamine-1-phosphate uridylyltransferase, EC 2.7.7.23
   H(+) + diphosphate(3-) + UDP-N-acetyl-alpha-D-glucosamine(2-) <-> H(+) + UTP (3-) + N-acetyl-alpha-D-glucosamine 1-phosphate(2-)  (intracellular)
   Genes: CELE_C36A4_4
   KEGG R00416

12. N-Acetyl-D-glucosamine 1-phosphate 1,6-phosphomutase, EC 5.4.2.3
   N-acetyl-D-glucosamine 6-phosphate <-> N-acetyl-alpha-D-glucosamine 1-phosphate(2-)  (intracellular)
   Genes: CELE_F21D5_1
   KEGG R08193

13. D-Mannitol:NAD+ 2-oxidoreductase, EC 2.7.1.59
   H(+) + N-acetyl-D-glucosamine 6-phosphate + ADP <-> N-acetyl-D-glucosamine + ATP  (intracellular)
   Genes: CELE_W06B4_2
   KEGG R01201

14. chitobiose N-acetylglucosaminohydrolase, EC 3.2.1.52
   N,N'-diacetylchitobiose + H2O <-> 2 N-acetyl-D-glucosamine  (intracellular)
   Genes: CELE_T14F9_3
   KEGG R00022, R06141

15. D-Mannitol:NAD+ 2-oxidoreductase, EC 3.2.1.14
   H2O + chitin <-> N-acetyl-D-glucosamine + chitin  (intracellular)
   Genes: CELE_C04F6_3
   KEGG R01206, R06081

16. [1,4-(N-Acetyl-beta-D-glucosaminyl)]n glycanohydrolase, EC 3.2.1.14
   H2O + chitin <-> N-acetyl-D-glucosaminide + chitin  (intracellular)
   Genes: CELE_C04F6_3
   KEGG R02334, R06082

17. UDP-N-acetyl-D-glucosamine:chitin 4-beta-N-acetylglucosaminyl-transferase, EC 2.4.1.16
   UDP + chitin <-> UDP-N-acetyl-alpha-D-glucosamine(2-) + chitin  (intracellular)
   Genes: CELE_F48A11_1 or CELE_T25G3_2
   KEGG R02335, R06028

18. UDP-glucose 4,6-hydro-lyase (UDP-4-dehydro-6-deoxy-D-glucose-forming), EC 4.2.1.76
   H2O + UDP-4-dehydro-6-deoxy-D-glucose(2-) <-> UDP-D-glucose(2-)  (intracellular)
   Genes: CELE_C01F1_3
   KEGG R00293

19. UDP-glucose:NAD+ 6-oxidoreductase, EC 1.1.1.22
   H2O + UDP-D-glucose(2-) + 2 NAD(+) <-> 3 H(+) + 2 NADH(2-) + UDP-alpha-D-glucuronate(3-)  (intracellular)
   Genes: CELE_F29F11_1
   KEGG R00286

20. NADH:ferricytochrome-b5 oxidoreductase, EC 1.6.2.2
   2 ferrocytochrome b5 + NAD(+) <-> NADH(2-) + 2 ferricytochrome b5  (intracellular)
   Genes: CELE_T05H4_4 or CELE_T05H4_5
   KEGG R00100

21. UDP-D-glucuronate carboxy-lyase (UDP-D-xylose-forming), EC 4.1.1.35
   H(+) + UDP-alpha-D-glucuronate(3-) <-> CO(2) + UDP-alpha-D-xylose  (intracellular)
   Genes: CELE_D2096_4
   KEGG R01384

22. N-Acetyl-D-glucosamine-6-phosphate amidohydrolase, EC 3.5.1.25
   H2O + N-acetyl-D-glucosamine 6-phosphate <-> acetate + 2-ammonio-2-deoxy-D-glucopyranose 6-phosphate(1-)  (intracellular)
   Genes: CELE_F59B2_3
   KEGG R02059

23. L-glutamine:D-fructose-6-phosphate isomerase (deaminating), EC 2.6.1.16
   L-glutamine zwitterion + beta-D-fructofuranose 6-phosphate(2-) <-> 2-ammonio-2-deoxy-D-glucopyranose 6-phosphate(1-) + L-glutamate  (intracellular)
   Genes: CELE_F07A11_2 or CELE_F22B3_4 or CELE_T03F6_3
   KEGG R00768

24. D-glucosamine-6-phosphate aminohydrolase (ketol isomerizing), EC 3.5.99.6
   H2O + 2-ammonio-2-deoxy-D-glucopyranose 6-phosphate(1-) <-> NH4(+) + beta-D-fructofuranose 6-phosphate(2-)  (intracellular)
   Genes: CELE_T03F6_3 or CELE_F07A11_2 or CELE_F22B3_4
   KEGG R00765

25. alpha-D-Glucose 6-phosphate ketol-isomerase, EC 5.3.1.9
   beta-D-fructofuranose 6-phosphate(2-) <-> alpha-D-glucose 6-phosphate(2-)  (intracellular)
   Genes: CELE_Y87G2A_8
   KEGG R02740

26. ATP:alpha-D-glucose 6-phosphotransferase, EC 2.7.1.1, 2.7.1.2
   H(+) + alpha-D-glucose 6-phosphate(2-) + ADP <-> ATP + alpha-D-glucose  (intracellular)
   Genes: CELE_F14B4_2 or CELE_C50D2_7
   KEGG R01786

27. Polyphosphate:D-glucose 6-phosphotransferase, EC 2.7.1.63
   an oligophosphate + alpha-D-glucose <-> an oligophosphate + alpha-D-glucose 6-phosphate(2-)  (intracellular)
   Genes: CELE_C50D2_7 or CELE_F14B4_2
   KEGG R02189

28. ATP:D-fructose 6-phosphotransferase, EC 2.7.1.1, 2.7.1.4
   H(+) + ADP + beta-D-fructofuranose 6-phosphate(2-) <-> beta-D-fructofuranose + ATP  (intracellular)
   Genes: CELE_F14B4_2
   KEGG R00760, R00867

29. D-mannose-6-phosphate aldose-ketose-isomerase, EC 5.3.1.8
   beta-D-fructofuranose 6-phosphate(2-) <-> D-mannopyranose 6-phosphate(2-)  (intracellular)
   Genes: CELE_C05C8_7 or CELE_ZK632_4
   KEGG R00772, R01819

30. ATP:D-mannose 6-phosphotransferase, EC 2.7.1.1, 2.7.1.7
   H(+) + D-mannopyranose 6-phosphate(2-) + ADP <-> D-mannopyranose + ATP  (intracellular)
   Genes: CELE_F14B4_2
   KEGG R01326

31. Protein-N(pai)-phosphohistidine:sugar N(pai)-phosphotransferase, EC 2.7.1.69
   2 H(+) + D-mannopyranose 6-phosphate(2-) + Protein histidine <-> D-mannopyranose + Protein N(pi)-phospho-L-histidine  (intracellular)
   Genes: CELE_F14B4_2
   KEGG R02630

32. acetyl-CoA:D-glucosamine-6-phosphate N-acetyltransferase, EC 2.3.1.4
   H(+) + CoA + N-acetyl-D-glucosamine 6-phosphate <-> acetyl-CoA(4-) + 2-ammonio-2-deoxy-D-glucopyranose 6-phosphate(1-)  (intracellular)
   Genes: CELE_B0024_12
   KEGG R02058

33. ATP:D-glucosamine 6-phosphotransferase, EC 2.7.1.1, 2.7.1.59, 2.7.1.8
   H(+) + 2-ammonio-2-deoxy-D-glucopyranose 6-phosphate(1-) + ADP <-> ATP + 2-ammonio-2-deoxy-D-glucopyranose  (intracellular)
   Genes: CELE_F14B4_2
   KEGG R01961

Genes: CELE_Y87G2A_8, CELE_R05F9_6, CELE_Y43F4B_5, CELE_F14B4_2, CELE_C50D2_7, CELE_K08E3_5, CELE_F29F11_1, CELE_C05C8_7, CELE_ZK632_4, CELE_R01H2_5, CELE_C53B4_7, CELE_F56H6_5, CELE_C42C1_5, CELE_Y47D9A_1, CELE_C47B2_6, CELE_ZK1058_3, CELE_M01D7_4, CELE_F07A11_2, CELE_F22B3_4, CELE_T03F6_3, CELE_D2096_4, CELE_W06B4_2, CELE_F21D5_1, CELE_C36A4_4, CELE_C01F1_3, CELE_F59B2_3, CELE_B0024_12, CELE_T05H4_4, CELE_T05H4_5, CELE_T14F9_3, CELE_C04F6_3, CELE_F48A11_1, CELE_T25G3_2